Reactions with no subsystem in Limosilactobacillus pontis DSM 8475 (part 1 of 2)
Subsystem of Lactobacillus pontis DSM 8475 (Tjmoutinho/Lactobacillus), a genome-scale metabolic model of Limosilactobacillus pontis DSM 8475. It holds 246 reactions and 187 genes.

reaction | equation | compartment | EC | gene rule | PMID
N-Acyl-L-aspartate amidohydrolase | H2O + N-Acyl-L-aspartate <-> L-Aspartate + Carboxylic acid | cytosol | 3.5.1.15 | 1423794_._3_._peg_._1319 or 1423794_._3_._peg_._442 | -
aminopeptidase | H2O + gly-asp-L <-> Glycine + L-Aspartate | cytosol | 3.4.13.18 | 1423794_._3_._peg_._461 or 1423794_._3_._peg_._1210 | -
Gly-Phe aminopeptidase | H2O + Gly-Phe <-> Glycine + L-Phenylalanine | cytosol | 3.4.11.2 | 1423794_._3_._peg_._461 or 1423794_._3_._peg_._1210 | -
aminopeptidase | H2O + L-alanylglycine <-> Glycine + L-Alanine | cytosol | 3.4.13.18 | 1423794_._3_._peg_._461 or 1423794_._3_._peg_._1210 | -
Gly-Try aminopeptidase | H2O + Gly-Tyr <-> Glycine + L-Tyrosine | cytosol | 3.4.11.2 | 1423794_._3_._peg_._461 or 1423794_._3_._peg_._1210 | -
aminopeptidase | H2O + Gly-Gln <-> Glycine + L-Glutamine | cytosol | 3.4.13.18 | 1423794_._3_._peg_._461 or 1423794_._3_._peg_._1210 | -
Gly-Cys aminopeptidase | H2O + Gly-Cys <-> Glycine + L-Cysteine | cytosol | 3.4.11.2 | 1423794_._3_._peg_._461 or 1423794_._3_._peg_._1210 | -
methionyl aminopeptidase | H2O + gly-glu-L <-> L-Glutamate + Glycine | cytosol | - | 1423794_._3_._peg_._461 or 1423794_._3_._peg_._1210 | -
10-Formyltetrahydrofolate:L-glutamate ligase (ADP-forming) | ATP + L-Glutamate + 10-Formyltetrahydrofolate -> ADP + Phosphate + H+ + 10-Formyl-THF-L-glutamate | cytosol | 6.3.2.12, 6.3.2.17 | 1423794_._3_._peg_._107 and 1423794_._3_._peg_._107 | -
methionyl aminopeptidase | H2O + ala-L-glu-L <-> L-Glutamate + L-Alanine | cytosol | - | 1423794_._3_._peg_._461 or 1423794_._3_._peg_._1210 | -
4-Hydroxy-L-glutamate:2-oxoglutarate aminotransferase | 2-Oxoglutarate + 4-Hydroxy-L-glutamate <-> L-Glutamate + 4-Hydroxy-2-oxoglutarate | cytosol | 2.6.1.23 | 1423794_._3_._peg_._1608 or 1423794_._3_._peg_._1640 or 1423794_._3_._peg_._978 | -
ATP:L-glutamate 1-phosphotransferase | ATP + L-Glutamate + H+ <-> ADP + L-Glutamyl 1-phosphate | cytosol | 2.7.2.13 | 1423794_._3_._peg_._9 | -
GramPositiveBiomass auto biomass | 41.2914 ATP + 0.00793966 NAD + 0.00793966 NADP + 0.00793966 CoA + 0.00793966 FAD + 0.00793966 Pyridoxal phosphate + 0.00793966 S-Adenosyl-L-methionine + 0.261005 L-Glutamate + 0.00793966 Heme + 0.00793966 Mn2+ + 0.409331 Glycine + 0.00793966 Zn2+ + 0.267561 L-Alanine + 0.0424026 GTP + 0.323695 L-Lysine + 0.148326 L-Aspartate + 0.00793966 GSH + 0.00793966 Sulfate + 0.193398 L-Arginine + 0.0261242 CTP + 0.261005 L-Glutamine + 0.216753 L-Serine + 0.00793966 TPP + 0.00793966 Cu2+ + 0.113498 L-Methionine + 0.0282247 UTP + 0.00793966 Ca2+ + 0.0544956 L-Tryptophan + 0.176189 L-Phenylalanine + 41.257 H+ + 0.11104 L-Tyrosine + 0.056954 L-Cysteine + 0.00793966 Tetrahydrofolate + 0.00793966 Cl- + 0.34746 L-Leucine + 0.0125333 dATP + 0.00793966 Putrescine + 0.0819482 L-Histidine + 0.161028 L-Proline + 0.148326 L-Asparagine + 0.00793966 Co2+ + 0.307716 L-Valine + 0.186842 L-Threonine + 0.00793966 Calomide + 0.00793966 10-Formyltetrahydrofolate + 0.00793966 K+ + 0.00793966 Riboflavin + 0.0143391 dGTP + 0.00793966 Mg + 0.00793966 Spermidine + 0.270429 L-Isoleucine + 0.00793966 5-Methyltetrahydrofolate + 0.0143391 dCTP + 0.0125333 TTP + 0.00793966 Siroheme + 0.00180606 Bactoprenyl diphosphate + 0.00793966 Fe2+ + 0.00793966 fe3 + 0.00180606 tcam + 0.00793966 ACP + 0.00793966 2-Demethylmenaquinone 8 + 0.00793966 Menaquinone 8 + 0.00858713 phosphatidylethanolamine dioctadecanoyl + 0.00858713 Phosphatidylglycerol dioctadecanoyl + 0.00793966 Ubiquinone-8 + 0.00180606 Peptidoglycan polymer (n subunits) + 0.00180606 glycerol teichoic acid (n=45), linked, unsubstituted + 0.00180606 glycerol teichoic acid (n=45), linked, D-ala substituted + 0.00180606 glycerol teichoic acid (n=45), linked, glucose substituted + 0.00858713 Diisoheptadecanoylphosphatidylethanolamine + 0.00858713 Dianteisoheptadecanoylphosphatidylethanolamine + 0.00858713 Diisoheptadecanoylphosphatidylglycerol + 0.00858713 Dianteisoheptadecanoylphosphatidylglycerol + 0.00180606 Stearoyllipoteichoic acid (n=24), linked, unsubstituted + 0.00180606 Isoheptadecanoyllipoteichoic acid (n=24), linked, unsubstituted + 0.00180606 Anteisoheptadecanoyllipoteichoic acid (n=24), linked, unsubstituted + 0.00180606 Stearoyllipoteichoic acid (n=24), linked, glucose substituted + 0.00180606 Isoheptadecanoyllipoteichoic acid (n=24), linked, glucose substituted + 0.00180606 Anteisoheptadecanoyllipoteichoic acid (n=24), linked, glucose substituted + 0.00180606 Stearoyllipoteichoic acid (n=24), linked, N-acetyl-D-glucosamine + 0.00180606 Isoheptadecanoyllipoteichoic acid (n=24), linked, N-acetyl-D-glucosamine + 0.00180606 Anteisoheptadecanoyllipoteichoic acid (n=24), linked, N-acetyl-D-glucosamine + 0.00180606 Stearoyllipoteichoic acid (n=24), linked, D-alanine substituted + 0.00180606 Isoheptadecanoyllipoteichoic acid (n=24), linked, D-alanine substituted + 0.00180606 Anteisoheptadecanoyllipoteichoic acid (n=24), linked, D-alanine substituted + 0.00858713 Stearoylcardiolipin (B. subtilis) + 0.00858713 Isoheptadecanoylcardiolipin (B. subtilis) + 0.00858713 Anteisoheptadecanoylcardiolipin (B. subtilis) + Protein biosynthesis + DNA replication + RNA transcription -> 45.354 H2O + 41.257 ADP + 41.2491 Phosphate + 0.184891 PPi + 0.00793966 Dimethylbenzimidazole + 0.00793966 Cobinamide + Biomass + 0.00793966 apo-ACP + 0.00722423 Peptidoglycan polymer (n-1 subunits) | cytosol | - | - | -
Peptidoglycan subunit synthesis | Undecaprenyl-diphospho-N-acetylmuramoyl--N-acetylglucosamine-L-ala-D-glu-meso-2-6-diaminopimeloyl-D-ala-D-ala + Peptidoglycan polymer (n-1 subunits) <-> Bactoprenyl diphosphate + Peptidoglycan polymer (n subunits) | cytosol | - | 1423794_._3_._peg_._1544 or 1423794_._3_._peg_._408 | -
Teichoic acid (unsubstituted) export | Prenol-45n teichoic acid + Peptidoglycan polymer (n-1 subunits) -> H+ + Undecaprenylphosphate + glycerol teichoic acid (n=45), linked, unsubstituted | cytosol | 3.6.3.40 | - | -
Teichoic acid (D-alanine substituted) export | Prenol-45n teichoic acid-alanine substituted + Peptidoglycan polymer (n-1 subunits) -> H+ + Undecaprenylphosphate + glycerol teichoic acid (n=45), linked, D-ala substituted | cytosol | 3.6.3.40 | - | -
Teichoic acid (glucose substituted) export | Prenol-45n teichoic acid-glucose substituted + Peptidoglycan polymer (n-1 subunits) -> H+ + Undecaprenylphosphate + glycerol teichoic acid (n=45), linked, glucose substituted | cytosol | 3.6.3.40 | - | -
methionyl aminopeptidase | H2O + ala-L-Thr-L <-> L-Alanine + L-Threonine | cytosol | - | 1423794_._3_._peg_._461 or 1423794_._3_._peg_._1210 | -
aminopeptidase | H2O + Ala-Gln <-> L-Alanine + L-Glutamine | cytosol | 3.4.13.18 | 1423794_._3_._peg_._461 or 1423794_._3_._peg_._1210 | -
aminopeptidase | H2O + ala-L-asp-L <-> L-Alanine + L-Aspartate | cytosol | 3.4.13.18 | 1423794_._3_._peg_._461 or 1423794_._3_._peg_._1210 | -
aminopeptidase | H2O + Ala-His <-> L-Alanine + L-Histidine | cytosol | 3.4.13.18 | 1423794_._3_._peg_._461 or 1423794_._3_._peg_._1210 | -
methionyl aminopeptidase | H2O + H+ + met-L-ala-L <-> L-Alanine + L-Methionine | cytosol | - | 1423794_._3_._peg_._461 or 1423794_._3_._peg_._1210 | -
aminopeptidase | H2O + Gly-Met <-> Glycine + L-Methionine | cytosol | 3.4.13.18 | 1423794_._3_._peg_._461 or 1423794_._3_._peg_._1210 | -
Gly-Leu aminopeptidase | H2O + Gly-Leu <-> Glycine + L-Leucine | cytosol | 3.4.11.2 | 1423794_._3_._peg_._461 or 1423794_._3_._peg_._1210 | -
methionyl aminopeptidase | H2O + gly-asn-L <-> Glycine + L-Asparagine | cytosol | - | 1423794_._3_._peg_._461 or 1423794_._3_._peg_._1210 | -
thiazole phosphate synthesis | ATP + L-Tyrosine + L-Cysteine + 1-deoxy-D-xylulose5-phosphate -> H2O + CO2 + PPi + AMP + L-Alanine + 2 H+ + 4-Methyl-5--2-phosphoethyl-thiazole + 4-Hydroxy-benzylalcohol | cytosol | - | 1423794_._3_._peg_._756 | -
O-Acylcarnitine acylhydrolase | H2O + O-Acylcarnitine <-> Carboxylic acid + H+ + Carnitine | cytosol | 3.1.1.28 | 1423794_._3_._peg_._558 or 1423794_._3_._peg_._731 | -
rxn07056 | H2O + Amide <-> NH3 + Carboxylic acid | cytosol | 3.5.1.1, 3.5.1.12, 3.5.1.19 | 1423794_._3_._peg_._1634 | -
palmitoyl-lipoteichoic acid synthesis (n=24), linked, glucose substituted | 24 UDP-glucose + Palmitoyllipoteichoic acid (n=24), linked, unsubstituted <-> 24 UDP + Palmitoyllipoteichoic acid (n=24), linked, glucose substituted | cytosol | 2.4.1.52 | 1423794_._3_._peg_._640 or 1423794_._3_._peg_._641 | -
DNA replication | -> DNA replication | cytosol | - | 1423794_._3_._peg_._1225 and 1423794_._3_._peg_._1240 and 1423794_._3_._peg_._1564 and 1423794_._3_._peg_._292 and 1423794_._3_._peg_._298 and 1423794_._3_._peg_._488 and 1423794_._3_._peg_._573 and 1423794_._3_._peg_._574 and 1423794_._3_._peg_._578 and 1423794_._3_._peg_._579 and 1423794_._3_._peg_._581 and 1423794_._3_._peg_._793 and 1423794_._3_._peg_._876 and 1423794_._3_._peg_._881 and 1423794_._3_._peg_._882 and 1423794_._3_._peg_._891 and 1423794_._3_._peg_._906 and 1423794_._3_._peg_._909 and 1423794_._3_._peg_._910 | -
ATP:guanidinoethyyl-methyl-phosphate phosphotransferase | ATP + Guanidinoethyl methyl phosphate <-> ADP + H+ + N'-Phosphoguanidinoethyl methyl phosphate | cytosol | 2.7.3.7 | 1423794_._3_._peg_._281 | -
ATP:D-ribose-5-phosphate 1-phosphotransferase | ATP + H+ + ribose-5-phosphate <-> ADP + Ribose 1,5-bisphosphate | cytosol | 2.7.1.18 | 1423794_._3_._peg_._144 | -
isopentadecanoyl-lipoteichoic acid synthesis (n=24), linked, glucose substituted | 24 UDP-glucose + Isopentadecanoyllipoteichoic acid (n=24), linked, unsubstituted <-> 24 UDP + Isopentadecanoyllipoteichoic acid (n=24), linked, glucose substituted | cytosol | 2.4.1.52 | 1423794_._3_._peg_._640 or 1423794_._3_._peg_._641 | -
rxn03463 | CMP-N-acetylneuraminate + GT1a <-> CMP + H+ + GQ1 | cytosol | 2.4.99.8 | 1423794_._3_._peg_._1217 | -
Lactose galactohydrolase | H2O + LACT <-> D-Glucose + Galactose | cytosol | 3.2.1.108, 3.2.1.23 | 1423794_._3_._peg_._341 or 1423794_._3_._peg_._992 or 1423794_._3_._peg_._340 or 1423794_._3_._peg_._992 | -
Maltodextrin glucosidase (maltopentaose) | H2O + Maltopentaose <-> D-Glucose + Maltotetraose | cytosol | - | 1423794_._3_._peg_._642 | -
Maltodextrin glucosidase (maltohexaose) | H2O + Maltohexaose <-> D-Glucose + Maltopentaose | cytosol | - | 1423794_._3_._peg_._642 | -
Maltodextrin glucosidase (maltotetraose) | H2O + Maltotetraose <-> D-Glucose + Amylotriose | cytosol | - | 1423794_._3_._peg_._642 | -
D-glucose aldose-ketose-isomerase | D-Glucose <-> D-Fructose | cytosol | 5.3.1.5 | 1423794_._3_._peg_._1348 | -
ATP:D-fructose 6-phosphotransferase | ATP + D-Fructose <-> ADP + H+ + D-fructose-6-phosphate | cytosol | 2.7.1.1, 2.7.1.4 | 1423794_._3_._peg_._236 | -
ITP:D-fructose-6-phosphate 1-phosphotransferase | ITP + D-fructose-6-phosphate <-> H+ + IDP + D-fructose-1,6-bisphosphate | cytosol | 2.7.1.11 | 1423794_._3_._peg_._369 or 1423794_._3_._peg_._688 | -
UTP:D-fructose-6-phosphate 1-phosphotransferase | UTP + D-fructose-6-phosphate <-> UDP + H+ + D-fructose-1,6-bisphosphate | cytosol | 2.7.1.11 | 1423794_._3_._peg_._369 or 1423794_._3_._peg_._688 | -
ADP:D-fructose-6-phosphate 1-phosphotransferase | ADP + D-fructose-6-phosphate <-> AMP + 2 H+ + D-fructose-1,6-bisphosphate | cytosol | 2.7.1.146 | 1423794_._3_._peg_._27 or 1423794_._3_._peg_._372 | -
CTP:D-fructose-6-phosphate 1-phosphotransferase | CTP + D-fructose-6-phosphate <-> H+ + CDP + D-fructose-1,6-bisphosphate | cytosol | 2.7.1.11 | 1423794_._3_._peg_._369 or 1423794_._3_._peg_._688 | -
D-glucose-6-phosphate aldose-ketose-isomerase | D-glucose-6-phosphate <-> D-fructose-6-phosphate | cytosol | 5.3.1.9 | 1423794_._3_._peg_._1348 | -
Maltodextrin glucosidase (maltoheptaose) | H2O + Maltoheptaose <-> D-Glucose + Maltohexaose | cytosol | - | 1423794_._3_._peg_._642 | -
Gal-beta1->3GalNAc-beta1->4Gal-beta1->4Glc-beta1->1'Cer galactohydrolase | H2O + GA1 <-> Galactose + GA2 | cytosol | 3.2.1.23 | 1423794_._3_._peg_._992 | -
ATP:nucleoside-phosphate phosphotransferase | ATP + Nucleoside phosphate <-> ADP + NDP | cytosol | 2.7.4.4 | 1423794_._3_._peg_._1039 or 1423794_._3_._peg_._1222 | -
myristoyl-lipoteichoic acid synthesis (n=24), unlinked, D-alanine substituted | 24 ATP + 24 D-Alanine + Myristoyllipoteichoic acid (n=24), linked, unsubstituted -> 24 PPi + 24 AMP + 50 H+ + Myristoyllipoteichoic acid (n=24), linked, D-alanine substituted | cytosol | - | 1423794_._3_._peg_._1376 | -
L-Serine hydro-lyase (adding homocysteine) | L-Serine + Homocysteine <-> H2O + Cystathionine | cytosol | 4.2.1.22 | (1423794_._3_._peg_._1114 or 1423794_._3_._peg_._1115) or (1423794_._3_._peg_._1114 or 1423794_._3_._peg_._1115) | -
diacylglycerol kinase (n-C14:1) | ATP + 1,2-Diacyl-sn-glycerol ditetradec-7-enoyl <-> ADP + 1,2-ditetradec-7-enoyl-sn-glycerol 3-phosphate | cytosol | 2.7.1.107 | 1423794_._3_._peg_._864 | -
CDP-diacylglycerol synthetase (n-C14:1) | CTP + 1,2-ditetradec-7-enoyl-sn-glycerol 3-phosphate <-> PPi + H+ + CDP-1,2-ditetradec-7-enoylglycerol | cytosol | 2.7.7.41 | 1423794_._3_._peg_._825 | -
Phosphatidylglycerol synthase (n-C14:1) | Glycerol-3-phosphate + CDP-1,2-ditetradec-7-enoylglycerol <-> CMP + Phosphatidylglycerophosphate ditetradec-7-enoyl | cytosol | 2.7.8.5 | 1423794_._3_._peg_._96 | -
anteisoheptadecanoyl-Diacylglycerol kinase | ATP + 1,2-Dianteisoheptadecanoyl-sn-glycerol <-> ADP + 1,2-dianteisoheptadecanoyl-sn-glycerol 3-phosphate | cytosol | 2.7.1.107 | 1423794_._3_._peg_._864 | -
anteisoheptadecanoyl-phosphatidate cytidylyltransferase | CTP + 1,2-dianteisoheptadecanoyl-sn-glycerol 3-phosphate <-> PPi + H+ + CDP-1,2-dianteisoheptadecanoylglycerol | cytosol | 2.7.7.41 | 1423794_._3_._peg_._825 | -
anteisoheptadecanoyl-CDPdiacylglycerol:sn-glycerol-3-phosphate 3-phosphatidyltransferase | Glycerol-3-phosphate + CDP-1,2-dianteisoheptadecanoylglycerol <-> CMP + Dianteisoheptadecanoylphosphatidylglycerophosphate | cytosol | 2.7.8.5 | 1423794_._3_._peg_._96 | -
anteisoheptadecanoyl-Phosphatidylglycerophosphate phosphohydrolase | H2O + Dianteisoheptadecanoylphosphatidylglycerophosphate -> Phosphate + H+ + Dianteisoheptadecanoylphosphatidylglycerol | cytosol | 3.1.3.27 | - | -
anteisoheptadecanoyl-cardiolipin synthase | 2 Dianteisoheptadecanoylphosphatidylglycerol -> Glycerol + Anteisoheptadecanoylcardiolipin (B. subtilis) | cytosol | - | - | -
Glycerophosphodiester phosphodiesterase (Glycerophosphoglycerol) | H2O + Glycerophosphoglycerol <-> H+ + Glycerol-3-phosphate + Glycerol | cytosol | 3.1.4.46 | 1423794_._3_._peg_._629 | -
isopentadecanoyl-CDPdiacylglycerol:sn-glycerol-3-phosphate 3-phosphatidyltransferase | Glycerol-3-phosphate + CDP-1,2-diisopentadecanoylglycerol <-> CMP + Diisopentadecanoylphosphatidylglycerophosphate | cytosol | 2.7.8.5 | 1423794_._3_._peg_._96 | -
anteisopentadecanoyl-CDPdiacylglycerol:sn-glycerol-3-phosphate 3-phosphatidyltransferase | Glycerol-3-phosphate + CDP-1,2-dianteisopentadecanoylglycerol <-> CMP + Dianteisopentadecanoylphosphatidylglycerophosphate | cytosol | 2.7.8.5 | 1423794_._3_._peg_._96 | -
Phosphatidylglycerol synthase (n-C16:0) | Glycerol-3-phosphate + CDP-1,2-dihexadecanoylglycerol <-> CMP + Phosphatidylglycerophosphate dihexadecanoyl | cytosol | 2.7.8.5 | 1423794_._3_._peg_._96 | -
Phosphatidylglycerol synthase (n-C18:1) | Glycerol-3-phosphate + CDP-1,2-dioctadec-11-enoylglycerol <-> CMP + Phosphatidylglycerophosphate dioctadec-11-enoyl | cytosol | 2.7.8.5 | 1423794_._3_._peg_._96 | -
isohexadecanoyl-CDPdiacylglycerol:sn-glycerol-3-phosphate 3-phosphatidyltransferase | Glycerol-3-phosphate + CDP-1,2-diisohexadecanoylglycerol <-> CMP + Diisohexadecanoylphosphatidylglycerophosphate | cytosol | 2.7.8.5 | 1423794_._3_._peg_._96 | -
Phosphatidylglycerol synthase (n-C18:0) | Glycerol-3-phosphate + CDP-1,2-dioctadecanoylglycerol <-> CMP + Phosphatidylglycerophosphate dioctadecanoyl | cytosol | 2.7.8.5 | 1423794_._3_._peg_._96 | -
Phosphatidylglycerol synthase (n-C14:0) | Glycerol-3-phosphate + CDP-1,2-ditetradecanoylglycerol <-> CMP + Phosphatidylglycerophosphate ditetradecanoyl | cytosol | 2.7.8.5 | 1423794_._3_._peg_._96 | -
isoheptadecanoyl-CDPdiacylglycerol:sn-glycerol-3-phosphate 3-phosphatidyltransferase | Glycerol-3-phosphate + CDP-1,2-diisoheptadecanoylglycerol <-> CMP + Diisoheptadecanoylphosphatidylglycerophosphate | cytosol | 2.7.8.5 | 1423794_._3_._peg_._96 | -
isoheptadecanoyl-Phosphatidylglycerophosphate phosphohydrolase | H2O + Diisoheptadecanoylphosphatidylglycerophosphate -> Phosphate + H+ + Diisoheptadecanoylphosphatidylglycerol | cytosol | 3.1.3.27 | - | -
isoheptadecanoyl-cardiolipin synthase | 2 Diisoheptadecanoylphosphatidylglycerol -> Glycerol + Isoheptadecanoylcardiolipin (B. subtilis) | cytosol | - | - | -
isotetradecanoyl-CDPdiacylglycerol:sn-glycerol-3-phosphate 3-phosphatidyltransferase | Glycerol-3-phosphate + CDP-1,2-diisotetradecanoylglycerol <-> CMP + Diisotetradecanoylphosphatidylglycerophosphate | cytosol | 2.7.8.5 | 1423794_._3_._peg_._96 | -
Phosphatidylglycerol synthase (n-C12:0) | Glycerol-3-phosphate + CDP-1,2-didodecanoylglycerol <-> CMP + Phosphatidylglycerophosphate didodecanoyl | cytosol | 2.7.8.5 | 1423794_._3_._peg_._96 | -
Phosphatidylglycerol synthase (n-C16:1) | Glycerol-3-phosphate + CDP-1,2-dihexadec-9-enoylglycerol <-> CMP + Phosphatidylglycerophosphate dihexadec-9-enoyl | cytosol | 2.7.8.5 | 1423794_._3_._peg_._96 | -
anteisoheptadecanoyl-glycerol-3-phosphate O-acyltransferase | Glycerol-3-phosphate + fa12coa -> CoA + 1-anteisoheptadecanoyl-sn-glycerol 3-phosphate | cytosol | 2.3.1.15 | - | -
anteisoheptadecanoyl-1-acylglycerol-3-phosphate O-acyltransferase | fa12coa + 1-anteisoheptadecanoyl-sn-glycerol 3-phosphate -> CoA + H+ + 1,2-dianteisoheptadecanoyl-sn-glycerol 3-phosphate | cytosol | 2.3.1.51 | - | -
Lysophospholipase L2 (2-acylglycerophosphotidate, n-C18:0) | 2 H+ + Glycerol-3-phosphate + ocdca -> H2O + 2-octadecanoyl-sn-glycerol 3-phosphate | cytosol | 3.1.1.5 | - | -
Phospholipase A1 (phosphatidate, n-C18:0) (periplasm) | H+ + ocdca + 2-octadecanoyl-sn-glycerol 3-phosphate -> H2O + 1,2-dioctadecanoyl-sn-glycerol 3-phosphate | cytosol | 3.1.1.32 | - | -
CDP-diacylglycerol synthetase (n-C18:0) | CTP + 1,2-dioctadecanoyl-sn-glycerol 3-phosphate <-> PPi + H+ + CDP-1,2-dioctadecanoylglycerol | cytosol | 2.7.7.41 | 1423794_._3_._peg_._825 | -
diacylglycerol kinase (n-C18:0) | ATP + 1,2-Diacyl-sn-glycerol dioctadecanoyl <-> ADP + 1,2-dioctadecanoyl-sn-glycerol 3-phosphate | cytosol | 2.7.1.107 | 1423794_._3_._peg_._864 | -
isoheptadecanoyl-glycerol-3-phosphate O-acyltransferase | Glycerol-3-phosphate + fa11coa -> CoA + 1-isoheptadecanoyl-sn-glycerol 3-phosphate | cytosol | 2.3.1.15 | - | -
isoheptadecanoyl-1-acylglycerol-3-phosphate O-acyltransferase | fa11coa + 1-isoheptadecanoyl-sn-glycerol 3-phosphate -> CoA + H+ + 1,2-diisoheptadecanoyl-sn-glycerol 3-phosphate | cytosol | 2.3.1.51 | - | -
isoheptadecanoyl-Diacylglycerol kinase | ATP + 1,2-Diisoheptadecanoyl-sn-glycerol <-> ADP + 1,2-diisoheptadecanoyl-sn-glycerol 3-phosphate | cytosol | 2.7.1.107 | 1423794_._3_._peg_._864 | -
isoheptadecanoyl-phosphatidate cytidylyltransferase | CTP + 1,2-diisoheptadecanoyl-sn-glycerol 3-phosphate <-> PPi + H+ + CDP-1,2-diisoheptadecanoylglycerol | cytosol | 2.7.7.41 | 1423794_._3_._peg_._825 | -
isoheptadecanoyl-CDPdiacylglycerol-serine O-phosphatidyltransferase | L-Serine + CDP-1,2-diisoheptadecanoylglycerol -> CMP + 2 H+ + Diisoheptadecanoylphosphatidylserine | cytosol | 2.7.8.8 | - | -
isoheptadecanoyl-phosphatidylserine decarboxylase | 2 H+ + Diisoheptadecanoylphosphatidylserine -> CO2 + Diisoheptadecanoylphosphatidylethanolamine | cytosol | 4.1.1.65 | - | -
anteisoheptadecanoyl-CDPdiacylglycerol-serine O-phosphatidyltransferase | L-Serine + CDP-1,2-dianteisoheptadecanoylglycerol -> CMP + 2 H+ + Dianteisoheptadecanoylphosphatidylserine | cytosol | 2.7.8.8 | - | -
anteisoheptadecanoyl-phosphatidylserine decarboxylase | 2 H+ + Dianteisoheptadecanoylphosphatidylserine -> CO2 + Dianteisoheptadecanoylphosphatidylethanolamine | cytosol | 4.1.1.65 | - | -
O3-acetyl-L-serine:thiosulfate 2-amino-2-carboxyethyltransferase (reducing, L-cysteine-forming) | H2S2O3 + O-Acetyl-L-serine + trdrd -> Acetate + H+ + Sulfite + L-Cysteine + trdox | cytosol | 2.5.1.47, 2.5.1.49 | 1423794_._3_._peg_._226 | -
galactosyltransferase I (LPS core synthesis) | UDP-glucose + glucosyl-inner core oligosaccharide lipid A <-> UDP + galactosyl-glucosyl-inner core oligosaccharide lipid A | cytosol | - | 1423794_._3_._peg_._653 | -
rxn03185 | CMP-N-acetylneuraminate + GD1a <-> CMP + H+ + GT1b | cytosol | 2.4.99.8 | 1423794_._3_._peg_._1217 | -
rxn02687 | NAD + (R)-Mandelate <-> NADH + H+ + Benzoylformate | cytosol | 1.1.1.379, 1.2.1.- | 1423794_._3_._peg_._770 | -
ATP:sedoheptulose 1-phosphotransferase | ATP + Volemulose <-> ADP + Sedoheptulose 1-phosphate | cytosol | 2.7.1.3 | 1423794_._3_._peg_._1060 | -
reduced-riboflavin:NAD+ oxidoreductase | NADH + 2 H+ + Riboflavin <-> NAD + Reduced riboflavin | cytosol | 1.5.1.30, 1.5.1.41 | 1423794_._3_._peg_._1214 | -
NAD kinase (dTTP) | NAD + TTP <-> NADP + H+ + dTDP | cytosol | 2.7.1.23 | 1423794_._3_._peg_._729 | -
methionyl aminopeptidase | H2O + gly-pro-L -> Glycine + L-Proline | cytosol | - | 1423794_._3_._peg_._461 or 1423794_._3_._peg_._1210 | -
lactate oxidation | L-Lactate + Ubiquinone-8 -> Pyruvate + Ubiquinol-8 | cytosol | 1.1.2.3 | 1423794_._3_._peg_._1437 or 1423794_._3_._peg_._1540 or 1423794_._3_._peg_._396 or 1423794_._3_._peg_._846 or 1423794_._3_._peg_._959 | -
isopentadecanoyl-Diacylglycerol kinase | ATP + 1,2-Diisopentadecanoyl-sn-glycerol <-> ADP + 1,2-diisopentadecanoyl-sn-glycerol 3-phosphate | cytosol | 2.7.1.107 | 1423794_._3_._peg_._864 | -
isopentadecanoyl-phosphatidate cytidylyltransferase | CTP + 1,2-diisopentadecanoyl-sn-glycerol 3-phosphate <-> PPi + H+ + CDP-1,2-diisopentadecanoylglycerol | cytosol | 2.7.7.41 | 1423794_._3_._peg_._825 | -
Biuret amidohydrolase | H2O + H+ + Biuret <-> CO2 + NH3 + Urea | cytosol | 3.5.1.84 | 1423794_._3_._peg_._1582 or 1423794_._3_._peg_._776 | -
diacylglycerol kinase (n-C18:1) | ATP + 1,2-Diacyl-sn-glycerol dioctadec-11-enoyl <-> ADP + 1,2-dioctadec-11-enoyl-sn-glycerol 3-phosphate | cytosol | 2.7.1.107 | 1423794_._3_._peg_._864 | -
CDP-diacylglycerol synthetase (n-C18:1) | CTP + 1,2-dioctadec-11-enoyl-sn-glycerol 3-phosphate <-> PPi + H+ + CDP-1,2-dioctadec-11-enoylglycerol | cytosol | 2.7.7.41 | 1423794_._3_._peg_._825 | -
diacylglycerol kinase (n-C16:0) | ATP + 1,2-Diacyl-sn-glycerol dihexadecanoyl <-> ADP + 1,2-dihexadecanoyl-sn-glycerol 3-phosphate | cytosol | 2.7.1.107 | 1423794_._3_._peg_._864 | -
CDP-diacylglycerol synthetase (n-C16:0) | CTP + 1,2-dihexadecanoyl-sn-glycerol 3-phosphate <-> PPi + H+ + CDP-1,2-dihexadecanoylglycerol | cytosol | 2.7.7.41 | 1423794_._3_._peg_._825 | -
isopentadecanoyl-lipoteichoic acid synthesis (n=24), unlinked, D-alanine substituted | 24 ATP + 24 D-Alanine + Isopentadecanoyllipoteichoic acid (n=24), linked, unsubstituted -> 24 PPi + 24 AMP + 48 H+ + Isopentadecanoyllipoteichoic acid (n=24), linked, D-alanine substituted | cytosol | - | 1423794_._3_._peg_._1376 | -
Undecaprenyl-diphospho-N-acetylmuramoyl-(N-acetylglucosamine)- | ATP + NH3 + Undecaprenyl-diphospho-N-acetylmuramoyl-(N-acetylglucosamine)-L-alanyl-D-glutamyl-L-lysyl-D-alanyl-D-alanine -> ADP + Phosphate + H+ + Undecaprenyl-diphospho-N-acetylmuramoyl-(N-acetylglucosamine)-L-alanyl-D-glutaminyl-L-lysyl-D-alanyl-D-alanine | cytosol | 6.3.1.2 | 1423794_._3_._peg_._1604 | -
guanylate kinase (GMP:dATP) | H+ + dATP + GMP <-> GDP + dADP | cytosol | - | 1423794_._3_._peg_._1039 or 1423794_._3_._peg_._1222 | -
rxn03282 | NAD + 5beta-Cholestane-3alpha,7alpha,26-triol <-> NADH + H+ + 3alpha,7alpha-Dihydroxy-5beta-cholestan-26-al | cytosol | 1.1.1.1 | 1423794_._3_._peg_._1097 or 1423794_._3_._peg_._304 or 1423794_._3_._peg_._311 or 1423794_._3_._peg_._45 or 1423794_._3_._peg_._46 or 1423794_._3_._peg_._538 or 1423794_._3_._peg_._589 | -
Isomaltose 6-alpha-D-glucanohydrolase | H2O + Brachiose -> 2 D-Glucose | cytosol | 3.2.1.10 | 1423794_._3_._peg_._642 | -
RNA transcription | -> RNA transcription | cytosol | - | 1423794_._3_._peg_._1239 and 1423794_._3_._peg_._501 and 1423794_._3_._peg_._533 and 1423794_._3_._peg_._534 and 1423794_._3_._peg_._571 and 1423794_._3_._peg_._599 and 1423794_._3_._peg_._600 and 1423794_._3_._peg_._830 and 1423794_._3_._peg_._870 | -
N-Methylhexanamide amidohydrolase | H2O + N-Methylhexanamide <-> Methanamine + Hexanoate | cytosol | 3.5.1.39 | 1423794_._3_._peg_._95 | -
alpha-D-Hexose 1-phosphate 1,6-phosphomutase | alpha-D-Hexose 1-phosphate <-> alpha-D-Hexose 6-phosphate | cytosol | 5.4.2.2 | 1423794_._3_._peg_._625 | -
isotetradecanoyl-lipoteichoic acid synthesis (n=24), unlinked, D-alanine substituted | 24 ATP + 24 D-Alanine + Isotetradecanoyllipoteichoic acid (n=24), linked, unsubstituted -> 24 PPi + 24 AMP + 48 H+ + Isotetradecanoyllipoteichoic acid (n=24), linked, D-alanine substituted | cytosol | - | 1423794_._3_._peg_._1376 | -
aminopeptidase | H2O + Ala-Leu -> L-Alanine + L-Leucine | cytosol | 3.4.13.18 | 1423794_._3_._peg_._461 or 1423794_._3_._peg_._1210 | -
Secondary_alcohol:NAD+ oxidoreductase | NAD + Secondary alcohol <-> NADH + H+ + Ketone | cytosol | 1.1.1.1 | 1423794_._3_._peg_._1097 or 1423794_._3_._peg_._304 or 1423794_._3_._peg_._311 or 1423794_._3_._peg_._45 or 1423794_._3_._peg_._46 or 1423794_._3_._peg_._538 or 1423794_._3_._peg_._589 | -
myristoyl-lipoteichoic acid synthesis (n=24), linked, glucose substituted | 24 UDP-glucose + Myristoyllipoteichoic acid (n=24), linked, unsubstituted <-> 24 UDP + Myristoyllipoteichoic acid (n=24), linked, glucose substituted | cytosol | 2.4.1.52 | 1423794_._3_._peg_._640 or 1423794_._3_._peg_._641 | -
Protein biosynthesis | -> Protein biosynthesis | cytosol | - | (1423794_._3_._peg_._1596 or 1423794_._3_._peg_._321) and 1423794_._3_._peg_._108 and 1423794_._3_._peg_._112 and 1423794_._3_._peg_._1143 and 1423794_._3_._peg_._1195 and 1423794_._3_._peg_._1207 and 1423794_._3_._peg_._1209 and 1423794_._3_._peg_._1226 and 1423794_._3_._peg_._1233 and 1423794_._3_._peg_._1248 and 1423794_._3_._peg_._1252 and 1423794_._3_._peg_._1266 and 1423794_._3_._peg_._1343 and 1423794_._3_._peg_._1354 and 1423794_._3_._peg_._1359 and 1423794_._3_._peg_._1385 and 1423794_._3_._peg_._1406 and 1423794_._3_._peg_._1419 and 1423794_._3_._peg_._1463 and 1423794_._3_._peg_._1514 and 1423794_._3_._peg_._1537 and 1423794_._3_._peg_._1542 and 1423794_._3_._peg_._1566 and 1423794_._3_._peg_._1567 and 1423794_._3_._peg_._1577 and 1423794_._3_._peg_._1588 and 1423794_._3_._peg_._1589 and 1423794_._3_._peg_._1605 and 1423794_._3_._peg_._313 and 1423794_._3_._peg_._317 and 1423794_._3_._peg_._326 and 1423794_._3_._peg_._483 and 1423794_._3_._peg_._484 and 1423794_._3_._peg_._485 and 1423794_._3_._peg_._494 and 1423794_._3_._peg_._495 and 1423794_._3_._peg_._500 and 1423794_._3_._peg_._502 and 1423794_._3_._peg_._503 and 1423794_._3_._peg_._504 and 1423794_._3_._peg_._508 and 1423794_._3_._peg_._509 and 1423794_._3_._peg_._510 and 1423794_._3_._peg_._511 and 1423794_._3_._peg_._512 and 1423794_._3_._peg_._513 and 1423794_._3_._peg_._514 and 1423794_._3_._peg_._515 and 1423794_._3_._peg_._516 and 1423794_._3_._peg_._517 and 1423794_._3_._peg_._518 and 1423794_._3_._peg_._519 and 1423794_._3_._peg_._520 and 1423794_._3_._peg_._521 and 1423794_._3_._peg_._522 and 1423794_._3_._peg_._523 and 1423794_._3_._peg_._524 and 1423794_._3_._peg_._525 and 1423794_._3_._peg_._526 and 1423794_._3_._peg_._527 and 1423794_._3_._peg_._529 and 1423794_._3_._peg_._530 and 1423794_._3_._peg_._572 and 1423794_._3_._peg_._580 and 1423794_._3_._peg_._582 and 1423794_._3_._peg_._585 and 1423794_._3_._peg_._751 and 1423794_._3_._peg_._794 and 1423794_._3_._peg_._795 and 1423794_._3_._peg_._82 and 1423794_._3_._peg_._820 and 1423794_._3_._peg_._855 and 1423794_._3_._peg_._859 and 1423794_._3_._peg_._867 and 1423794_._3_._peg_._868 | -